Citric acid cycle in Enterococcus faecium 504
Subsystem of AGORA2 Enterococcus faecium 504, a genome-scale metabolic model of Enterococcus faecium 504, version 2.01. It holds 6 reactions and 8 genes.

reaction | equation | compartment | EC | gene rule | PMID
MDH: Malate Dehydrogenase | L-malate + NAD+ <=> H+ + NADH + Oxaloacetate | cytosol | 1.1.1.299, 1.1.1.37 | 1134805.3.1611_38.peg or 1134805.3.2294_38.peg | -
OAACLi: ITP oxaloacetate carboxy lyase adding ITP phosphoenolpyruvate forming, irreversible | ITP(3-) + Oxaloacetate => CO2 + IDP(3-) + Phosphoenolpyruvate | cytosol | - | coaC [WP_002287045.1] or HMPREF1347_RS15790 | -
PPCK: phosphoenolpyruvate carboxykinase | ATP + Oxaloacetate => ADP + CO2 + Phosphoenolpyruvate | cytosol | 4.1.1.49 | 1134805.3.2540_20.peg | -
ME1: malic enzyme (NAD) | L-malate + NAD+ => CO2 + NADH + Pyruvate | cytosol | 1.1.1.38 | HMPREF1347_RS05635 or WP_002295057.1 | -
FRD7: fumarate reductase | Fumarate + Ubiquinol-8 => Ubiquinone-8 + Succinate | cytosol | 1.3.99.1 | - | -
SUCD1: succinate dehydrogenase | FAD + Succinate <=> FADH2 + Fumarate | cytosol | 1.3.5.2 | HMPREF1347_RS05735 | -